Taurine and hypotaurine metabolism in Escherichia coli str. K-12 substr. MG1655
Subsystem of Path2Models BMID000000140222, a genome-scale metabolic model of Escherichia coli str. K-12 substr. MG1655. It holds 8 reactions and 12 genes.
The model assigns no subsystems; reactions are grouped by the KEGG pathway of their KEGG reaction, so a group may be only a fragment of its pathway. Arrows are two-way because the pipeline did not curate directions.

1. acetyl-CoA:phosphate acetyltransferase (MNXR4502_i), EC 2.3.1.8
   CoA + acetyl phosphate(2-) <-> acetyl-CoA(4-) + phosphate  (intracellular)
   Genes: pta or eutD
   KEGG R00230

2. 3-Sulfo-L-alanine carboxy-lyase (taurine-forming) (MNXR3211_i), EC 4.1.1.-, 4.1.1.15, 4.1.1.29
   H(+) + L-cysteate(1-) <-> CO(2) + taurine  (intracellular)
   Genes: gadB or gadA
   KEGG R01682

3. Taurine, 2-oxoglutarate:O2 oxidoreductase (sulfite-forming) (MNXR4987_i), EC 1.14.11.17
   CO(2) + ammonioacetaldehyde + succinate(2-) + HSO(3)(-) <-> 2-oxoglutarate + taurine + dioxygen  (intracellular)
   Genes: tauD
   KEGG R05320

4. L-glutamate:NAD+ oxidoreductase (deaminating) (MNXR32818_i), EC 1.4.1.2, 1.4.1.3, 1.4.1.4
   H2O + NAD(+) + L-glutamate <-> H(+) + NADH(2-) + NH4(+) + 2-oxoglutarate  (intracellular)
   Genes: gdhA or aspC or gltB or gltD
   KEGG R00243

5. L-Alanine:NAD+ oxidoreductase (deaminating) (MNXR621_i), EC 1.4.1.1
   H2O + L-alanine zwitterion + NAD(+) <-> H(+) + NADH(2-) + NH4(+) + pyruvate  (intracellular)
   Genes: alaA
   KEGG R00396

6. (5-L-glutamyl)-peptide:taurine 5-glutamyltransferase (MNXR59275_i), EC 2.3.2.2
   taurine + (5-L-Glutamyl)-peptide <-> a peptide + 5-Glutamyl-taurine  (intracellular)
   Genes: ggt
   KEGG R01687

7. 3-Sulfino-L-alanine carboxy-lyase (MNXR215_i), EC 4.1.1.15, 4.1.1.29
   H(+) + 3-sulfino-L-alanine <-> CO(2) + hypotaurine zwitterion  (intracellular)
   Genes: gadB or gadA
   KEGG R02466

8. ATP:acetate phosphotransferase (MNXR390_i), EC 2.7.2.1, 2.7.2.15
   acetyl phosphate(2-) + ADP <-> acetate + ATP  (intracellular)
   Genes: ackA
   KEGG R00315

Genes: tauD, pta, eutD, gadB, gadA, ggt, ackA, gdhA, aspC, gltB, gltD, alaA